Pyruvate metabolism in Bacillus thermoamylovorans 1A1
Subsystem of EMBL GEMs Bacillus thermoamylovorans 1A1, a genome-scale metabolic model of Bacillus thermoamylovorans 1A1. It holds 9 reactions and 11 genes.
The model file names no subsystems; reactions are grouped by the subsystem or pathway that their identifiers have in BiGG, VMH, KEGG or MetaCyc, so a group may be only a fragment of its pathway.

1. Acetate kinase, EC 2.7.2.15
   Acetate + ATP <-> Acetyl phosphate + ADP  (cytosol)
   Genes: WP_034771680.1

2. Phosphotransacetylase, EC 2.3.1.8
   Acetyl-CoA + Phosphate <-> Acetyl phosphate + Coenzyme A  (cytosol)
   Genes: WP_034773307.1

3. Acetyl-CoA synthetase, EC 6.2.1.1
   Acetate + ATP + Coenzyme A -> Acetyl-CoA + AMP + Diphosphate  (cytosol)
   Genes: WP_034768751.1 or WP_034771795.1

4. Acetaldehyde dehydrogenase (acetylating), EC 1.2.1.10
   Acetaldehyde + Coenzyme A + Nicotinamide adenine dinucleotide <-> Acetyl-CoA + H+ + Nicotinamide adenine dinucleotide - reduced  (cytosol)
   Genes: WP_051989112.1

5. Succinyl-CoA:acetate CoA transferase, EC 2.8.3.18
   Acetate + Succinyl-CoA <-> Acetyl-CoA + Succinate  (cytosol)
   Genes: WP_034773386.1

6. D-Lactaldehyde NAD+ oxidoreductase (glutathione-formylating)
   Reduced glutathione + D-Lactaldehyde + Nicotinamide adenine dinucleotide <-> H+ + (R)-S-Lactoylglutathione + Nicotinamide adenine dinucleotide - reduced  (cytosol)

7. Pyruvate formate lyase, EC 2.3.1.54
   Coenzyme A + Pyruvate -> Acetyl-CoA + Formate  (cytosol)
   Genes: WP_034768382.1

8. Alcohol dehydrogenase  reverse rxn  acetaldehyde   ethanol, EC 1.1.1.71
   Acetaldehyde + H+ + Nicotinamide adenine dinucleotide - reduced -> Ethanol + Nicotinamide adenine dinucleotide  (cytosol)
   Genes: WP_034769559.1 or WP_034770466.1

9. Alcohol dehydrogenase (ethanol), EC 1.1.1.71
   Ethanol + Nicotinamide adenine dinucleotide <-> Acetaldehyde + H+ + Nicotinamide adenine dinucleotide - reduced  (cytosol)
   Genes: WP_034769383.1 or WP_034769559.1 or WP_034770466.1 or WP_034771364.1

Genes: WP_051989112.1, WP_034771680.1, WP_034768751.1, WP_034771795.1, WP_034769559.1, WP_034770466.1, WP_034769383.1, WP_034771364.1, WP_034768382.1, WP_034773307.1, WP_034773386.1